# Phosphatidylethanolamine Biosynthesis PE(24:0/18:1(11Z)) (SMP0015844, PW016716)

Organism: Homo sapiens
Category: Metabolite Pathway / Metabolic

## Summary
Phosphatidylethanolamines (PE) are a class of phospholipids that incorporate a phosphoric acid headgroup into a diacylglycerol backbone. They are the second most abundant phospholipid in eukaryotic cell membranes, and contrary to phosphatidylcholine, it is concentrated with phosphatidylserine in the cell membrane's inner leaflet. In Homo sapiens, there exist two phosphatidylethanolamine biosynthesis pathways. In the visualization, all enzymes that are dark green in colour are membrane-localized. The first pathway synthesizes phosphatidylethanolamine from ethanolamine via the Kennedy pathway. First, the cytosol-localized enzyme choline/ethanolamine kinase catalyzes the conversion of choline into phosphocholine. Second, choline-phosphate cytidylyltransferase, localized to the endoplasmic reticulum membrane, catalyzes the conversion of phosphocholine to CDP-choline. Last, choline/ethanolaminephosphotransferase catalyzes phosphatidylcholine biosynthesis from CDP-choline. It requires either magnesium or manganese ions as cofactors. Phosphatidylethanolamine is also synthesized from phosphatidylserine at the mitochondrial inner membrane by phosphatidylserine decarboxylase. Phosphatidylserine, itself, is synthesized using a base-exchange reaction with phosphatidylcholine. This reaction is catalyzed by phosphatidylserine synthase which is located in the endoplasmic reticulum membrane.

## Proteins
Phosphatidylserine synthase 1 (PTDSS1, P48651); Phosphatidylserine decarboxylase proenzyme (PISD, Q9UG56); Ethanolamine-phosphate cytidylyltransferase (PCYT2, Q99447); Choline/ethanolaminephosphotransferase 1 (CEPT1, Q9Y6K0); Choline kinase alpha (CHKA, P35790)

## Metabolites
Adenosine diphosphate; Adenosine triphosphate; CDP-Ethanolamine; Carbon dioxide; Choline; Cytidine monophosphate; Cytidine triphosphate; DG(24:0/18:1(11Z)/0:0); Ethanolamine; Hydrogen Ion; L-Serine; O-Phosphoethanolamine; PC(24:0/18:1(11Z)); PE(24:0/18:1(11Z)); PS(24:0/18:1(11Z)); Pyrophosphate

## Reactions
1. Ethanolamine + Adenosine triphosphate => Adenosine diphosphate + Hydrogen Ion + O-Phosphoethanolamine; enzyme: Choline kinase alpha (CHKA); EC 2.7.1.82
2. Cytidine triphosphate + O-Phosphoethanolamine => CDP-Ethanolamine + Pyrophosphate; enzyme: Ethanolamine-phosphate cytidylyltransferase (PCYT2); EC 2.7.7.14
3. CDP-Ethanolamine + DG(24:0/18:1(11Z)/0:0) => Cytidine monophosphate + PE(24:0/18:1(11Z)); enzyme: Choline/ethanolaminephosphotransferase 1 (CEPT1)
4. PC(24:0/18:1(11Z)) + L-Serine => Choline + PS(24:0/18:1(11Z)); enzyme: Phosphatidylserine synthase 1 (PTDSS1); EC 2.7.8.-
5. PS(24:0/18:1(11Z)) => PE(24:0/18:1(11Z)) + Carbon dioxide; enzyme: Phosphatidylserine decarboxylase proenzyme (PISD)

## Linked pathways
Phosphatidylcholine Biosynthesis via PC(24:0/18:1(11Z))

## References
PMID 22791820, PMID 10893425, PMID 19915674, PMID 1618328, PMID 16554811, PMID 15489334, PMID 9083101, PMID 14702039